One subsystem of AGORA2 Salmonella enterica subsp enterica serovar Enteritidis str 08 0627, a genome-scale metabolic model of Salmonella enterica subsp enterica serovar Enteritidis str 08 0627, version 2.01: 15 reactions and 9 genes.

reaction | equation | compartment | EC | gene rule | PMID
1-deoxy-D-xylulose 5-phosphate synthase | Glyceraldehyde 3-phosphate + H+ + Pyruvate => CO2 + 1-deoxy-D-xylulose 5-phosphate | cytosol | 4.1.3.37 | 1182761.3.875.peg | -
1-deoxy-D-xylulose reductoisomerase, reversible | 1-deoxy-D-xylulose 5-phosphate + H+ + NADPH <=> 2-C-methyl-D-erythritol 4-phosphate + NADP+ | cytosol | 1.1.1.267 | YS7_RS0120290 | -
2-C-methyl-D-erythritol 4-phosphate cytidylyltransferase | 2-C-methyl-D-erythritol 4-phosphate + CTP + H+ => 4-(cytidine 5-diphospho)-2-C-methyl-D-erythritol + Diphosphate | cytosol | 2.7.7.60 | YS7_RS0112180 | -
4-(cytidine 5-diphospho)-2-C-methyl-D-erythritol kinase | 4-(cytidine 5-diphospho)-2-C-methyl-D-erythritol + ATP => 2-phospho-4-(cytidine 5-diphospho)-2-C-methyl-D-erythritol + ADP + H+ | cytosol | 2.7.1.148 | YS7_RS0112410 | -
2-C-methyl-D-erythritol 2,4-cyclodiphosphate synthase | 2-phospho-4-(cytidine 5-diphospho)-2-C-methyl-D-erythritol => 2-C-methyl-D-erythritol 2,4-cyclodiphosphate + CMP | cytosol | 4.6.1.12 | YS7_RS0112175 | -
2C-methyl-D-erythritol 2,4 cyclodiphosphate dehydratase | 2-C-methyl-D-erythritol 2,4-cyclodiphosphate + NADH => 1-hydroxy-2-methyl-2-(E)-butenyl 4-diphosphate + H2O + NAD+ | cytosol | 1.17.7.1 | YS7_RS0122560 | -
1-hydroxy-2-methyl-2-(E)-butenyl 4-diphosphate reductase (dmpp) | 1-hydroxy-2-methyl-2-(E)-butenyl 4-diphosphate + H+ + NADH => Dimethylallyl diphosphate + H2O + NAD+ | cytosol | 1.17.1.2 | YS7_RS0114665 | -
4-hydroxy-3-methylbut-2-enyl diphosphate reductase (NADP), reversible | 1-hydroxy-2-methyl-2-(E)-butenyl 4-diphosphate + H+ + NADPH <=> Dimethylallyl diphosphate + H2O + NADP+ | cytosol | 1.17.1.2 | YS7_RS0114665 | -
1-hydroxy-2-methyl-2-(E)-butenyl 4-diphosphate reductase (ipdp) | 1-hydroxy-2-methyl-2-(E)-butenyl 4-diphosphate + H+ + NADH => H2O + Isopentenyl diphosphate + NAD+ | cytosol | 1.17.1.2 | YS7_RS0114665 | -
geranylgeranyltranstransferase | 2-trans,6-trans,10-trans-geranylgeranyl diphosphate(3-) + Isopentenyl diphosphate => all-trans-Pentaprenyl diphosphate + Diphosphate | cytosol | 2.5.1.81 | YS7_RS0115865 | -
trans-pentaprenyltranstransferase | Isopentenyl diphosphate + all-trans-Pentaprenyl diphosphate => all-trans-Hexaprenyl diphosphate + Diphosphate | cytosol | 2.5.1.90 | YS7_RS0115865 | -
trans-hexaprenyltranstransferase | all-trans-Hexaprenyl diphosphate + Isopentenyl diphosphate => all-trans-Heptaprenyl diphosphate + Diphosphate | cytosol | 2.5.1.30 | YS7_RS0115865 | -
all-trans-Heptaprenyltransferase | all-trans-Heptaprenyl diphosphate + Isopentenyl diphosphate => all-trans-Octaprenyl diphosphate + Diphosphate | cytosol | 2.5.1.90 | YS7_RS0115865 | -
isopentenyl-diphosphateNAD(P)+ oxidoreductase | 1-hydroxy-2-methyl-2-(E)-butenyl 4-diphosphate + H+ + NADPH => H2O + Isopentenyl diphosphate + NADP+ | cytosol | 1.17.1.2 | YS7_RS0114665 | -
solanesyl-diphosphate:4-hydroxybenzoate nonaprenyltransferase | 4-hydroxybenzoate + all-trans-Nonaprenyl diphosphate; solanesyl diphosphate <=> Nonaprenyl-4-hydroxybenzoate + Diphosphate | cytosol | - | YS7_RS0114445 | -

Subsystem: Terpenoid backbone biosynthesis